AGORA2 Helicobacter pylori UM299: N-glycan degradation
Organism: Helicobacter pylori UM299
3 reactions and 3 genes.
Reactions are grouped by the subsystem they have in other AGORA2 strains.

1. CMP-N-acetylneuraminate:alpha-N-acetylneuraminyl-2,3-beta-D-galactoside alpha-2,8-N-acetylneuraminyltransferase
   CMP-N-acetyl-beta-neuraminate(2-) + alpha-N-acetylneuraminosyl-(2->3)-beta-D-galactosyl-(1->4)-beta-D-glucosylceramide(1-) ⇌ CMP + GD3 + H+  (cytoplasm)
   Genes: K749_RS05980

2. CMP-N-acetylneuraminate:alpha-N-acetylneuraminyl-2,3-beta-D-galactoside alpha-2,8-N-acetylneuraminyltransferase
   alpha-N-Acetylneuraminyl-2,3-beta-D-galactosyl-R + CMP-N-acetyl-beta-neuraminate(2-) ⇌ alpha-N-Acetylneuraminyl-2,8-alpha-N-acetylneuraminyl-2,3-beta-D- galactosyl-R + CMP + H+  (cytoplasm)
   Genes: K749_RS05980

3. UDP-alpha-D-galactose:D-galactosyl-(1->4)-beta-D-glucosyl-R 3-beta-galactosyltransferase
   D-Galactosyl-1,4-beta-D-glucosyl-R + UDP-D-galactose(2-) ⇌ D-Galactosyl-1,3-beta-D-galactosyl-1,4-beta-D-glucosyl-R + H+ + UDP  (cytoplasm)
   Genes: WP_015645245.1 or K749_RS00395